L-methionine biosynthesis I in an organism or community that the file does not name
Subsystem of L_lactis_NZ9000 (DriesClose/Validation-PaRMMoSaHN), a genome-scale metabolic model of an organism or community that the file does not name. It holds 20 reactions and 5 genes.

- Succinyl-CoA + L-Homoserine -> CoA + O-Succinyl-L-homoserine in the cytosol. Succinyl-CoA:L-homoserine O-succinyltransferase (EC 2.3.1.46), encoded by KDHFCO_11360.
- H+ + Succinate + Cystathionine <-> L-Cysteine + O-Succinyl-L-homoserine in the cytosol. O-Succinyl-L-homoserine succinate-lyase (adding cysteine) (EC 2.5.1.48), encoded by KDHFCO_00490 or KDHFCO_09215 or KDHFCO_11355.
- H2O + L-Cysteine -> H+ + Pyruvate + NH3 + H2S in the cytosol. L-Cysteine hydrogen-sulfide-lyase (deaminating; pyruvate-forming) (EC 4.4.1.1, 4.2.1.15), encoded by KDHFCO_00490 or KDHFCO_09215 or KDHFCO_11355.
- H2O + L-Cystine <-> Pyruvate + NH3 + Thiocysteine in the cytosol. L-Cystine L-Cysteine-lyase (deaminating) (EC 4.4.1.1, 4.2.1.15), encoded by KDHFCO_00490 or KDHFCO_09215 or KDHFCO_11355.
- H2S + O-Succinyl-L-homoserine <-> Succinate + Homocysteine in the cytosol. O4-succinyl-L-homoserine:hydrogen sulfide S-(3-amino-3-carboxypropyl)transferase (EC 2.5.1.48), encoded by KDHFCO_00490 or KDHFCO_09215 or KDHFCO_11355.
- Selenocysteine + O-Succinylhomoserine <-> H+ + Succinate + Selenocystathionine in the cytosol. O4-succinyl-L-homoserine:L-selenocysteine Se-(3-amino-3-carboxypropyl)transferase (EC 2.5.1.48), encoded by KDHFCO_00490 or KDHFCO_09215 or KDHFCO_11355.
- L-Cysteine + O-Succinyl-L-homoserine <-> H+ + Succinate + (2R)-2-azaniumyl-4-{[(2R)-2-azaniumyl-2-carboxylatoethyl]sulfanyl}butanoate in the cytosol. O-Succinyl-L-homoserine succinate-lyase (adding cysteine) (EC 2.5.1.48), encoded by KDHFCO_00490 or KDHFCO_09215 or KDHFCO_11355.
- H2O + (2R)-2-azaniumyl-4-{[(2R)-2-azaniumyl-2-carboxylatoethyl]sulfanyl}butanoate -> Pyruvate + NH3 + Homocysteine in the cytosol. L-cystathionine L-homocysteine-lyase (deaminating; pyruvate-forming) (EC 4.4.1.13, 4.4.1.6, 4.4.1.8), encoded by KDHFCO_00490 or KDHFCO_09215.
- Homocysteine + 5-Methyltetrahydrofolate -> L-Methionine + Tetrahydrofolate in the cytosol. 5-Methyltetrahydrofolate:L-homocysteine S-methyltransferase (EC 2.1.1.13), no gene assigned.
- Homocysteine + 5-Methyltetrahydropteroyltri-L-glutamate -> L-Methionine + Tetrahydropteroyltri-L-glutamate in the cytosol. 5-Methyltetrahydropteroyltri-L-glutamate:L-homocysteine S-methyltransferase (EC 2.1.1.14), encoded by KDHFCO_06390.
- 5-Methyltetrahydropteroyltri-L-glutamate + Selenohomocysteine <-> Tetrahydropteroyltri-L-glutamate + Selenomethionine in the cytosol. 5-methyltetrahydropteroyltri-L-glutamate:L-selenohomocysteine Se-methyltransferase (EC 2.1.1.14), encoded by KDHFCO_06390.
- H2O + Selenocystathionine -> Pyruvate + NH3 + Selenohomocysteine in the cytosol. Selenocystathionine L-homocysteine-lyase (deaminating) (EC 4.4.1.13, 4.4.1.6, 4.4.1.8), encoded by KDHFCO_00490 or KDHFCO_09215.
- Selenocysteine + O-Acetylhomoserine <-> H+ + Acetate + Selenocystathionine in the cytosol. O-Acetylhomoserine succinate-lyase (adding cysteine) (EC 2.5.1.48), encoded by KDHFCO_00490 or KDHFCO_09215 or KDHFCO_11355.
- O-Acetyl-L-homoserine + L-Cysteine <-> H+ + Acetate + Cystathionine in the cytosol. O-Acetyl-L-homoserine succinate-lyase (adding cysteine) (EC 2.5.1.48), encoded by KDHFCO_00490 or KDHFCO_09215 or KDHFCO_11355.
- H2O + Cystathionine -> Pyruvate + NH3 + Homocysteine in the cytosol. Cystathionine L-homocysteine-lyase (deaminating) (EC 4.4.1.13, 4.4.1.6, 4.4.1.8), encoded by KDHFCO_00490 or KDHFCO_09215.
- Selenocysteine + O-Phosphorylhomoserine <-> Phosphate + H+ + Selenocystathionine in the cytosol. O-phosphorylhomoserine:selenocysteine Se-(3-amino-3-carboxypropyl)transferase (EC 2.5.1.48), encoded by KDHFCO_00490 or KDHFCO_09215 or KDHFCO_11355.
- MTTL + O-Succinyl-L-homoserine -> H+ + L-Methionine + Succinate in the cytosol. O-succinylhomoserine lyase (methanethiol) (EC 2.5.1.48), encoded by KDHFCO_00490 or KDHFCO_09215 or KDHFCO_11355.
- H2O + H+ + S-Alkyl-L-cysteine -> Pyruvate + NH3 + Alkyl thiol in the cytosol. S-Alkyl-L-cysteine alkylthiol-lyase (deaminating) (EC 4.4.1.13, 4.4.1.6, 4.4.1.8), encoded by KDHFCO_00490 or KDHFCO_09215.
- H2O + H+ + S-Aryl-L-cysteine -> Pyruvate + NH3 + RSH in the cytosol. RS-CH2-CH(NH3+)COO- thiol-lyase (deaminating) (EC 4.4.1.13, 4.4.1.6, 4.4.1.8), encoded by KDHFCO_00490 or KDHFCO_09215.
- O-Phospho-L-homoserine + Selenocysteine -> Phosphate + Selenocystathionine in the cytosol. O-phosphorylhomoserine:selenocysteine Se-(3-amino-3-carboxypropyl)transferase (EC 2.5.1.48), encoded by KDHFCO_00490 or KDHFCO_09215 or KDHFCO_11355.

Genes: KDHFCO_00490, KDHFCO_09215, KDHFCO_11355, KDHFCO_11360, KDHFCO_06390